blankName (saracardoso/Metabolic_Models): Pentose phosphate pathway
Organism: Homo sapiens
29 reactions and 29 genes.

1. MAR04351, EC 5.3.1.6
   ribose-5-phosphate <=> ribulose-5-phosphate  (endoplasmic reticulum)
   Genes: RPIA
   Evidence: PMID 14690456, 14988808, 15234337, 2843500

2. MAR04354, EC 5.4.2.2, 5.4.2.7
   ribose-1-phosphate <=> ribose-5-phosphate  (cytosol)
   Genes: PGM1 or PGM2
   Evidence: PMID 14953458, 3023765, 5769188, 8050998

3. MAR04052, EC 2.7.6.1
   ATP + ribose-5-phosphate => AMP + H+ + PRPP  (cytosol)
   Genes: PRPS2 or PRPS1 or PRPS1L1
   Evidence: PMID 11101685, 7572345

4. MAR04350, EC 2.7.1.15
   ADP + H+ + ribose-5-phosphate <=> ATP + ribose  (cytosol)
   Genes: BABAM2 or RBKS
   Evidence: PMID 13295274, 17618002

5. MAR04841, EC 1.2.1.5
   H+ + NADH + ribose <=> NAD+ + ribitol  (cytosol)
   Genes: ALDH3B1 or ALDH3A1 or ALDH3B2 or ALDH1A3
   Evidence: PMID 15234337

6. MAR04352, EC 5.3.1.6
   ribose-5-phosphate <=> ribulose-5-phosphate  (cytosol)
   Genes: RPIA
   Evidence: PMID 14690456, 14988808, 15234337, 2843500

7. Ribulose 5-Phosphate 3-Epimerase (MAR08992), EC 5.1.3.1
   2 ribulose-5-phosphate <=> 2 D-xylulose-5-phosphate  (cytosol)
   Genes: RPE
   Evidence: PMID 4382012, 13575411

8. MAR04404, EC 2.2.1.1
   D-xylulose-5-phosphate + erythrose-4-phosphate <=> fructose-6-phosphate + GAP  (cytosol)
   Genes: TKTL1 or TKTL2 or TKT
   Evidence: PMID 234468, 2495942, 2843500, 3089282, 5141430, 7115375, 7154948, 9924800

9. MAR04565, EC 2.2.1.2
   GAP + sedoheptulose-7-phosphate <=> erythrose-4-phosphate + fructose-6-phosphate  (cytosol)
   Genes: TALDO1
   Evidence: PMID 8549825

10. MAR04398, EC 4.1.2.4
   2-deoxy-D-ribose-5-phosphate <=> acetaldehyde + GAP  (cytosol)
   Genes: DERA
   Evidence: PMID 4989681, 9226884

11. MAR04501, EC 2.2.1.1
   D-xylulose-5-phosphate + ribose-5-phosphate <=> GAP + sedoheptulose-7-phosphate  (cytosol)
   Genes: TKTL1 or TKTL2 or TKT
   Evidence: PMID 13385248, 2495942

12. MAR04567, EC 2.7.1.11
   ADP + H+ + sedoheptulose-1,7-bisphosphate <=> ATP + sedoheptulose-7-phosphate  (cytosol)
   Genes: PFKP or PFKL or PFKM
   Evidence: PMID 4084320, 4272358

13. MAR04568, EC 2.7.1.11
   H+ + sedoheptulose-1,7-bisphosphate + UDP <=> sedoheptulose-7-phosphate + UTP  (cytosol)
   Genes: PFKP or PFKL or PFKM
   Evidence: PMID 11945275

14. MAR04477, EC 5.1.3.1
   D-xylulose-5-phosphate => ribulose-5-phosphate  (cytosol)
   Genes: RPE or RPEL1
   Evidence: PMID 15234337, 234468, 2843500 Closed in the default model.

15. MAR04710, EC 5.4.2.7
   2-deoxy-D-ribose-1-phosphate <=> 2-deoxy-D-ribose-5-phosphate  (cytosol)
   Genes: PGM2 or ST20
   Evidence: PMID 3023765

16. MAR08074, EC 2.7.1.15
   ATP + deoxyribose => 2-deoxy-D-ribose-5-phosphate + ADP + H+  (cytosol)
   Genes: BABAM2 or RBKS

17. L-Arabinitol 4-Dehydrogenase (MAR09992), EC 3.1.1.4
   NAD+ + D-Arabitol <=> H+ + L-xylulose + NADH  (cytosol)
   Evidence: PMID 16435225

18. Hydrolysis of Glycylphenylalanine (MAR11413)
   H2O + Glycyl-Phenylalanine => glycine + phenylalanine  (cytosol) Closed in the default model.

19. MAR04304, EC 1.1.1.49
   glucose-6-phosphate + NADP+ => glucono-1,5-lactone-6-phosphate + H+ + NADPH  (endoplasmic reticulum)
   Genes: G6PD
   Evidence: PMID 15774558, 16756494, 2753047, 4169027

20. MAR04623, EC 3.1.1.31
   glucono-1,5-lactone-6-phosphate + H2O => 6-phospho-D-gluconate + H+  (endoplasmic reticulum)
   Genes: H6PD or PGLS
   Evidence: PMID 3858849, 3932573, 6852020, 971315

21. MAR04473, EC 1.1.1.44
   6-phospho-D-gluconate + NADP+ => CO2 + NADPH + ribulose-5-phosphate  (endoplasmic reticulum)
   Genes: PGD
   Evidence: PMID 12398160, 1504088, 15558954, 16756494, 2753047, 3943305, 6212636, 7194116, 7225115, 7623792

22. MAR08653, EC 3.1.1.31
   glucono-1,5-lactone-6-phosphate + H+ + NADH <=> glucose-6-phosphate + NAD+  (endoplasmic reticulum)
   Genes: H6PD or PGLS

23. MAR04306, EC 1.1.1.49
   glucono-1,5-lactone-6-phosphate + H+ + NADPH <=> glucose-6-phosphate + NADP+  (cytosol)
   Genes: G6PD
   Evidence: PMID 15774558, 16756494, 2753047, 4169027

24. Glucose 6-Phosphate Dehydrogenase (MAR08971)
   3 glucose-6-phosphate + 3 NADP+ => 3 glucono-1,5-lactone-6-phosphate + 3 H+ + 3 NADPH  (cytosol)
   Genes: G6PD
   Evidence: PMID 4382012, 13575411

25. MAR04625, EC 3.1.1.31
   glucono-1,5-lactone-6-phosphate + H2O => 6-phospho-D-gluconate + H+  (cytosol)
   Genes: H6PD or PGLS
   Evidence: PMID 3858849, 3932573, 6852020, 971315

26. MAR04474, EC 1.1.1.44
   6-phospho-D-gluconate + NADP+ => CO2 + NADPH + ribulose-5-phosphate  (cytosol)
   Genes: PGD
   Evidence: PMID 12398160, 1504088, 15558954, 16756494, 2753047, 3943305, 6212636, 7194116, 7225115, 7623792

27. MAR04476, EC 2.3.1.57
   6-phospho-D-gluconate + ADP + H+ <=> ATP + D-gluconic acid  (cytosol)
   Genes: SAT1 or SAT2
   Evidence: PMID 10978316

28. Phosphogluconate Dehydrogenase (MAR08973), EC 1.1.1.44
   3 6-phospho-D-gluconate + 3 NADP+ => 3 CO2 + 3 NADPH + 3 ribulose-5-phosphate  (cytosol)
   Genes: PGD
   Evidence: PMID 4382012, 13575411

29. 6-Phosphogluconolactonase (MAR08985), EC 3.1.1.31
   3 glucono-1,5-lactone-6-phosphate + 3 H2O => 3 6-phospho-D-gluconate + 3 H+  (cytosol)
   Genes: PGLS
   Evidence: PMID 4382012, 13575411

Genes: PRPS2, PRPS1, PRPS1L1, G6PD, BABAM2, RBKS, RPIA, PGM1, PGM2, DERA, TKTL1, TKTL2, TKT, PGD, SAT1, SAT2, RPE, RPEL1, TALDO1, PFKP, PFKL, PFKM, H6PD, PGLS, ST20, ALDH3B1, ALDH3A1, ALDH3B2, ALDH1A3